Cardiolipin Biosynthesis CL(14:0/18:4(6Z,9Z,12Z,15Z)/18:2(9Z,12Z)/20:4(5Z,8Z,11Z,14Z)) (PW203055)

Organism: Homo sapiens
Category: Metabolic

Summary:
Cardiolipin (CL) is an important component of the inner mitochondrial membrane where it constitutes about 20% of the total lipid composition. It is essential for the optimal function of numerous enzymes that are involved in mitochondrial energy metabolism (Wikipedia). Cardiolipin biosynthesis occurs mainly in the mitochondria, but there also exists an alternative synthesis route for CDP-diacylglycerol that takes place in the endoplasmic reticulum. This second route may supplement this pathway. All membrane-localized enzymes are coloured dark green in the image. First, dihydroxyacetone phosphate (or glycerone phosphate) from glycolysis is used by the cytosolic enzyme glycerol-3-phosphate dehydrogenase [NAD(+)] to synthesize sn-glycerol 3-phosphate. Second, the mitochondrial outer membrane enzyme glycerol-3-phosphate acyltransferase esterifies an acyl-group to the sn-1 position of sn-glycerol 3-phosphate to form 1-acyl-sn-glycerol 3-phosphate (lysophosphatidic acid or LPA). Third, the enzyme 1-acyl-sn-glycerol-3-phosphate acyltransferase converts LPA into phosphatidic acid (PA or 1,2-diacyl-sn-glycerol 3-phosphate) by esterifying an acyl-group to the sn-2 position of the glycerol backbone. PA is then transferred to the inner mitochondrial membrane to continue cardiolipin synthesis. Fourth, magnesium-dependent phosphatidate cytidylyltransferase catalyzes the conversion of PA into CDP-diacylglycerol. Fifth, CDP-diacylglycerol--glycerol-3-phosphate 3-phosphatidyltransferase synthesizes phosphatidylglycerophosphate (PGP). Sixth, phosphatidylglycerophosphatase and protein-tyrosine phosphatase dephosphorylates PGP to form phosphatidylglycerol (PG). Last, cardiolipin synthase catalyzes the synthesis of cardiolipin by transferring a phosphatidyl group from a second CDP-diacylglycerol to PG. It requires a divalent metal cation cofactor.

Proteins:
Glycerol-3-phosphate dehydrogenase [NAD(+)], cytoplasmic (GPD1, P21695); 1-Acyl-sn-glycerol-3-phosphate acyltransferase epsilon (AGPAT5, Q9NUQ2); Phosphatidate cytidylyltransferase 2 (CDS2, O95674); CDP-diacylglycerol--glycerol-3-phosphate 3-phosphatidyltransferase, mitochondrial (PGS1, Q32NB8); Phosphatidylglycerophosphatase and protein-tyrosine phosphatase 1 (PTPMT1, Q8WUK0); Cardiolipin synthase (CRLS1, Q9UJA2); Glycerol-3-phosphate acyltransferase

Genes in the diagram:
GPAM

Metabolites:
CDP-DG(18:2(9Z,12Z)/20:4(5Z,8Z,11Z,14Z)); Coenzyme A; Cytidine monophosphate; Cytidine triphosphate; Dihydroxyacetone phosphate; Glycerol 3-phosphate; Hydrogen Ion; LysoPA(14:0/0:0); NAD; NADH; PA(14:0/18:4(6Z,9Z,12Z,15Z)); PG(16:0/16:0); Phosphate; Pyrophosphate; Stearidonoyl-CoA; Tetradecanoyl-CoA ; Water

Reactions among these elements:
1. Dihydroxyacetone phosphate + NADH => Glycerol 3-phosphate + NAD; enzyme: Glycerol-3-phosphate dehydrogenase [NAD(+)], cytoplasmic (GPD1)
2. Tetradecanoyl-CoA  + Glycerol 3-phosphate => Coenzyme A + LysoPA(14:0/0:0); enzyme: Glycerol-3-phosphate acyltransferase (GPAM), glycerol-3-phosphate acyltransferase
3. LysoPA(14:0/0:0) + Stearidonoyl-CoA => Coenzyme A + PA(14:0/18:4(6Z,9Z,12Z,15Z)); enzyme: 1-Acyl-sn-glycerol-3-phosphate acyltransferase epsilon

References:
PMID 16678169, PMID 21173190, PMID 22409430, PMID 18238778, PMID 16460752